Acylglycerides metabolism in Homo sapiens
Subsystem of ecModel (SysBioChalmers/EnzymeConstrained_humanModels), a genome-scale metabolic model of Homo sapiens. It holds 114 reactions and 26 genes.

1. (arm) (arm_HMR_0001)
   chylomicron -> pmet_HMR_0001  (extracellular)
   Genes: MGLL or ABHD12 or SDC1 or HSPG2 or ABHD6 or GPIHBP1

2. (No1) (HMR_0001No1)
   pmet_HMR_0001 + 0.00024582 prot_Q99685 -> chylomicron remnant + 77243 TAG-chylomicron pool  (extracellular)
   Genes: MGLL

3. (No2) (HMR_0001No2)
   pmet_HMR_0001 + 0.00024582 prot_Q8N2K0 -> chylomicron remnant + 77243 TAG-chylomicron pool  (extracellular)
   Genes: ABHD12

4. (No3) (HMR_0001No3)
   pmet_HMR_0001 + 0.00024582 prot_P18827 -> chylomicron remnant + 77243 TAG-chylomicron pool  (extracellular)
   Genes: SDC1

5. (No4) (HMR_0001No4)
   pmet_HMR_0001 + 0.00024582 prot_P98160 -> chylomicron remnant + 77243 TAG-chylomicron pool  (extracellular)
   Genes: HSPG2

6. (No5) (HMR_0001No5)
   pmet_HMR_0001 + 0.00024582 prot_Q9BV23 -> chylomicron remnant + 77243 TAG-chylomicron pool  (extracellular)
   Genes: ABHD6

7. (No6) (HMR_0001No6)
   pmet_HMR_0001 + 0.00024582 prot_Q8IV16 -> chylomicron remnant + 77243 TAG-chylomicron pool  (extracellular)
   Genes: GPIHBP1

8. (arm) (arm_HMR_0003)
   1,2-diacylglycerol-chylomicron pool + H2O -> pmet_HMR_0003  (extracellular)
   Genes: PNPLA4 or LIPE or LIPG or DAGLA or DAGLB or PNPLA2 or PNLIPRP2

9. (No1) (HMR_0003No1)
   pmet_HMR_0003 + 3.1095e-08 prot_P41247 -> 1-acylglycerol-chylomicron pool + fatty acid-chylomicron pool  (extracellular)
   Genes: PNPLA4

10. (No2) (HMR_0003No2)
   pmet_HMR_0003 + 3.4722e-07 prot_Q05469 -> 1-acylglycerol-chylomicron pool + fatty acid-chylomicron pool  (extracellular)
   Genes: LIPE

11. (No3) (HMR_0003No3)
   pmet_HMR_0003 + 3.1095e-08 prot_Q9Y5X9 -> 1-acylglycerol-chylomicron pool + fatty acid-chylomicron pool  (extracellular)
   Genes: LIPG

12. (No4) (HMR_0003No4)
   pmet_HMR_0003 + 4.2735e-08 prot_Q9Y4D2 -> 1-acylglycerol-chylomicron pool + fatty acid-chylomicron pool  (extracellular)
   Genes: DAGLA

13. (No5) (HMR_0003No5)
   pmet_HMR_0003 + 4.2735e-08 prot_Q8NCG7 -> 1-acylglycerol-chylomicron pool + fatty acid-chylomicron pool  (extracellular)
   Genes: DAGLB

14. (No6) (HMR_0003No6)
   pmet_HMR_0003 + 3.1095e-08 prot_Q96AD5 -> 1-acylglycerol-chylomicron pool + fatty acid-chylomicron pool  (extracellular)
   Genes: PNPLA2

15. (No7) (HMR_0003No7)
   pmet_HMR_0003 + 3.1095e-08 prot_P54317 -> 1-acylglycerol-chylomicron pool + fatty acid-chylomicron pool  (extracellular)
   Genes: PNLIPRP2

16. (arm) (arm_HMR_0005)
   1-acylglycerol-chylomicron pool + H2O -> pmet_HMR_0005  (cytosol)
   Genes: MGLL or ABHD12 or ABHD6

17. (No1) (HMR_0005No1)
   0.00024582 prot_Q99685 [extracellular] + pmet_HMR_0005 [cytosol] -> fatty acid-LD-TG1 pool [cytosol] + glycerol [cytosol]
   Genes: MGLL

18. (No2) (HMR_0005No2)
   0.00024582 prot_Q8N2K0 [extracellular] + pmet_HMR_0005 [cytosol] -> fatty acid-LD-TG1 pool [cytosol] + glycerol [cytosol]
   Genes: ABHD12

19. (No3) (HMR_0005No3)
   0.00024582 prot_Q9BV23 [extracellular] + pmet_HMR_0005 [cytosol] -> fatty acid-LD-TG1 pool [cytosol] + glycerol [cytosol]
   Genes: ABHD6

20. (No1) (HMR_0449No1)
   FAD [mitochondria] + sn-glycerol-3-phosphate [mitochondria] + 8.3417e-06 prot_P43304 [extracellular] -> DHAP [mitochondria] + FADH2 [mitochondria]
   Genes: GPD2

21. (arm) (arm_HMR_0668)
   1,2-diacylglycerol-LD-PI pool + H2O -> pmet_HMR_0668  (cytosol)
   Genes: PNPLA4 or LIPE or LIPG or DAGLA or DAGLB or PNPLA2 or PNLIPRP2

22. (No1) (HMR_0668No1)
   3.1095e-08 prot_P41247 [extracellular] + pmet_HMR_0668 [cytosol] -> 1-acylglycerol-LD-PI pool [cytosol] + fatty acid-LD-PI pool [cytosol]
   Genes: PNPLA4

23. (arm) (arm_HMR_0683)
   1-acylglycerol-LD-PI pool + H2O -> pmet_HMR_0683  (cytosol)
   Genes: MGLL or ABHD12 or ABHD6

24. (No1) (HMR_0683No1)
   0.00024582 prot_Q99685 [extracellular] + pmet_HMR_0683 [cytosol] -> fatty acid-LD-PI pool [cytosol] + glycerol [cytosol]
   Genes: MGLL

25. (No2) (HMR_0683No2)
   0.00024582 prot_Q8N2K0 [extracellular] + pmet_HMR_0683 [cytosol] -> fatty acid-LD-PI pool [cytosol] + glycerol [cytosol]
   Genes: ABHD12

26. (No3) (HMR_0683No3)
   0.00024582 prot_Q9BV23 [extracellular] + pmet_HMR_0683 [cytosol] -> fatty acid-LD-PI pool [cytosol] + glycerol [cytosol]
   Genes: ABHD6

27. (No2) (HMR_0668No2)
   3.4722e-07 prot_Q05469 [extracellular] + pmet_HMR_0668 [cytosol] -> 1-acylglycerol-LD-PI pool [cytosol] + fatty acid-LD-PI pool [cytosol]
   Genes: LIPE

28. (No3) (HMR_0668No3)
   3.1095e-08 prot_Q9Y5X9 [extracellular] + pmet_HMR_0668 [cytosol] -> 1-acylglycerol-LD-PI pool [cytosol] + fatty acid-LD-PI pool [cytosol]
   Genes: LIPG

29. (No4) (HMR_0668No4)
   4.2735e-08 prot_Q9Y4D2 [extracellular] + pmet_HMR_0668 [cytosol] -> 1-acylglycerol-LD-PI pool [cytosol] + fatty acid-LD-PI pool [cytosol]
   Genes: DAGLA

30. (No5) (HMR_0668No5)
   4.2735e-08 prot_Q8NCG7 [extracellular] + pmet_HMR_0668 [cytosol] -> 1-acylglycerol-LD-PI pool [cytosol] + fatty acid-LD-PI pool [cytosol]
   Genes: DAGLB

31. (No6) (HMR_0668No6)
   3.1095e-08 prot_Q96AD5 [extracellular] + pmet_HMR_0668 [cytosol] -> 1-acylglycerol-LD-PI pool [cytosol] + fatty acid-LD-PI pool [cytosol]
   Genes: PNPLA2

32. (No7) (HMR_0668No7)
   3.1095e-08 prot_P54317 [extracellular] + pmet_HMR_0668 [cytosol] -> 1-acylglycerol-LD-PI pool [cytosol] + fatty acid-LD-PI pool [cytosol]
   Genes: PNLIPRP2

33. (arm) (arm_HMR_0669)
   1,2-diacylglycerol-LD-PC pool + H2O -> pmet_HMR_0669  (cytosol)
   Genes: PNPLA4 or LIPE or LIPG or DAGLA or DAGLB or PNPLA2 or PNLIPRP2

34. (No1) (HMR_0669No1)
   3.1095e-08 prot_P41247 [extracellular] + pmet_HMR_0669 [cytosol] -> 1-acylglycerol-LD-PC pool [cytosol] + fatty acid-LD-PC pool [cytosol]
   Genes: PNPLA4

35. (arm) (arm_HMR_0680)
   1-acylglycerol-LD-PC pool + H2O -> pmet_HMR_0680  (cytosol)
   Genes: MGLL or ABHD12 or ABHD6

36. (No1) (HMR_0680No1)
   0.00024582 prot_Q99685 [extracellular] + pmet_HMR_0680 [cytosol] -> fatty acid-LD-PC pool [cytosol] + glycerol [cytosol]
   Genes: MGLL

37. (No2) (HMR_0680No2)
   0.00024582 prot_Q8N2K0 [extracellular] + pmet_HMR_0680 [cytosol] -> fatty acid-LD-PC pool [cytosol] + glycerol [cytosol]
   Genes: ABHD12

38. (No3) (HMR_0680No3)
   0.00024582 prot_Q9BV23 [extracellular] + pmet_HMR_0680 [cytosol] -> fatty acid-LD-PC pool [cytosol] + glycerol [cytosol]
   Genes: ABHD6

39. (No2) (HMR_0669No2)
   3.4722e-07 prot_Q05469 [extracellular] + pmet_HMR_0669 [cytosol] -> 1-acylglycerol-LD-PC pool [cytosol] + fatty acid-LD-PC pool [cytosol]
   Genes: LIPE

40. (No3) (HMR_0669No3)
   3.1095e-08 prot_Q9Y5X9 [extracellular] + pmet_HMR_0669 [cytosol] -> 1-acylglycerol-LD-PC pool [cytosol] + fatty acid-LD-PC pool [cytosol]
   Genes: LIPG

41. (No4) (HMR_0669No4)
   4.2735e-08 prot_Q9Y4D2 [extracellular] + pmet_HMR_0669 [cytosol] -> 1-acylglycerol-LD-PC pool [cytosol] + fatty acid-LD-PC pool [cytosol]
   Genes: DAGLA

42. (No5) (HMR_0669No5)
   4.2735e-08 prot_Q8NCG7 [extracellular] + pmet_HMR_0669 [cytosol] -> 1-acylglycerol-LD-PC pool [cytosol] + fatty acid-LD-PC pool [cytosol]
   Genes: DAGLB

43. (No6) (HMR_0669No6)
   3.1095e-08 prot_Q96AD5 [extracellular] + pmet_HMR_0669 [cytosol] -> 1-acylglycerol-LD-PC pool [cytosol] + fatty acid-LD-PC pool [cytosol]
   Genes: PNPLA2

44. (No7) (HMR_0669No7)
   3.1095e-08 prot_P54317 [extracellular] + pmet_HMR_0669 [cytosol] -> 1-acylglycerol-LD-PC pool [cytosol] + fatty acid-LD-PC pool [cytosol]
   Genes: PNLIPRP2

45. (arm) (arm_HMR_0670)
   1,2-diacylglycerol-LD-PE pool + H2O -> pmet_HMR_0670  (cytosol)
   Genes: PNPLA4 or LIPE or LIPG or DAGLA or DAGLB or PNPLA2 or PNLIPRP2

46. (No1) (HMR_0670No1)
   3.1095e-08 prot_P41247 [extracellular] + pmet_HMR_0670 [cytosol] -> 1-acylglycerol-LD-PE pool [cytosol] + fatty acid-LD-PE pool [cytosol]
   Genes: PNPLA4

47. (arm) (arm_HMR_0681)
   1-acylglycerol-LD-PE pool + H2O -> pmet_HMR_0681  (cytosol)
   Genes: MGLL or ABHD12 or ABHD6

48. (No1) (HMR_0681No1)
   0.00024582 prot_Q99685 [extracellular] + pmet_HMR_0681 [cytosol] -> fatty acid-LD-PE pool [cytosol] + glycerol [cytosol]
   Genes: MGLL

49. (No2) (HMR_0681No2)
   0.00024582 prot_Q8N2K0 [extracellular] + pmet_HMR_0681 [cytosol] -> fatty acid-LD-PE pool [cytosol] + glycerol [cytosol]
   Genes: ABHD12

50. (No3) (HMR_0681No3)
   0.00024582 prot_Q9BV23 [extracellular] + pmet_HMR_0681 [cytosol] -> fatty acid-LD-PE pool [cytosol] + glycerol [cytosol]
   Genes: ABHD6

51. (No2) (HMR_0670No2)
   3.4722e-07 prot_Q05469 [extracellular] + pmet_HMR_0670 [cytosol] -> 1-acylglycerol-LD-PE pool [cytosol] + fatty acid-LD-PE pool [cytosol]
   Genes: LIPE

52. (No3) (HMR_0670No3)
   3.1095e-08 prot_Q9Y5X9 [extracellular] + pmet_HMR_0670 [cytosol] -> 1-acylglycerol-LD-PE pool [cytosol] + fatty acid-LD-PE pool [cytosol]
   Genes: LIPG

53. (No4) (HMR_0670No4)
   4.2735e-08 prot_Q9Y4D2 [extracellular] + pmet_HMR_0670 [cytosol] -> 1-acylglycerol-LD-PE pool [cytosol] + fatty acid-LD-PE pool [cytosol]
   Genes: DAGLA

54. (No5) (HMR_0670No5)
   4.2735e-08 prot_Q8NCG7 [extracellular] + pmet_HMR_0670 [cytosol] -> 1-acylglycerol-LD-PE pool [cytosol] + fatty acid-LD-PE pool [cytosol]
   Genes: DAGLB

55. (No6) (HMR_0670No6)
   3.1095e-08 prot_Q96AD5 [extracellular] + pmet_HMR_0670 [cytosol] -> 1-acylglycerol-LD-PE pool [cytosol] + fatty acid-LD-PE pool [cytosol]
   Genes: PNPLA2

56. (No7) (HMR_0670No7)
   3.1095e-08 prot_P54317 [extracellular] + pmet_HMR_0670 [cytosol] -> 1-acylglycerol-LD-PE pool [cytosol] + fatty acid-LD-PE pool [cytosol]
   Genes: PNLIPRP2

57. (arm) (arm_HMR_0671)
   1,2-diacylglycerol-LD-PS pool + H2O -> pmet_HMR_0671  (cytosol)
   Genes: PNPLA4 or LIPE or LIPG or DAGLA or DAGLB or PNPLA2 or PNLIPRP2

58. (No1) (HMR_0671No1)
   3.1095e-08 prot_P41247 [extracellular] + pmet_HMR_0671 [cytosol] -> 1-acylglycerol-LD-PS pool [cytosol] + fatty acid-LD-PS pool [cytosol]
   Genes: PNPLA4

59. (arm) (arm_HMR_0682)
   1-acylglycerol-LD-PS pool + H2O -> pmet_HMR_0682  (cytosol)
   Genes: MGLL or ABHD12 or ABHD6

60. (No1) (HMR_0682No1)
   0.00024582 prot_Q99685 [extracellular] + pmet_HMR_0682 [cytosol] -> fatty acid-LD-PS pool [cytosol] + glycerol [cytosol]
   Genes: MGLL

61. (No2) (HMR_0682No2)
   0.00024582 prot_Q8N2K0 [extracellular] + pmet_HMR_0682 [cytosol] -> fatty acid-LD-PS pool [cytosol] + glycerol [cytosol]
   Genes: ABHD12

62. (No3) (HMR_0682No3)
   0.00024582 prot_Q9BV23 [extracellular] + pmet_HMR_0682 [cytosol] -> fatty acid-LD-PS pool [cytosol] + glycerol [cytosol]
   Genes: ABHD6

63. (No2) (HMR_0671No2)
   3.4722e-07 prot_Q05469 [extracellular] + pmet_HMR_0671 [cytosol] -> 1-acylglycerol-LD-PS pool [cytosol] + fatty acid-LD-PS pool [cytosol]
   Genes: LIPE

64. (No3) (HMR_0671No3)
   3.1095e-08 prot_Q9Y5X9 [extracellular] + pmet_HMR_0671 [cytosol] -> 1-acylglycerol-LD-PS pool [cytosol] + fatty acid-LD-PS pool [cytosol]
   Genes: LIPG

65. (No4) (HMR_0671No4)
   4.2735e-08 prot_Q9Y4D2 [extracellular] + pmet_HMR_0671 [cytosol] -> 1-acylglycerol-LD-PS pool [cytosol] + fatty acid-LD-PS pool [cytosol]
   Genes: DAGLA

66. (No5) (HMR_0671No5)
   4.2735e-08 prot_Q8NCG7 [extracellular] + pmet_HMR_0671 [cytosol] -> 1-acylglycerol-LD-PS pool [cytosol] + fatty acid-LD-PS pool [cytosol]
   Genes: DAGLB

67. (No6) (HMR_0671No6)
   3.1095e-08 prot_Q96AD5 [extracellular] + pmet_HMR_0671 [cytosol] -> 1-acylglycerol-LD-PS pool [cytosol] + fatty acid-LD-PS pool [cytosol]
   Genes: PNPLA2

68. (No7) (HMR_0671No7)
   3.1095e-08 prot_P54317 [extracellular] + pmet_HMR_0671 [cytosol] -> 1-acylglycerol-LD-PS pool [cytosol] + fatty acid-LD-PS pool [cytosol]
   Genes: PNLIPRP2

69. (arm) (arm_HMR_0672)
   1,2-diacylglycerol-LD-SM pool + H2O -> pmet_HMR_0672  (cytosol)
   Genes: PNPLA4 or LIPE or LIPG or DAGLA or DAGLB or PNPLA2 or PNLIPRP2

70. (No1) (HMR_0672No1)
   3.1095e-08 prot_P41247 [extracellular] + pmet_HMR_0672 [cytosol] -> 1-acylglycerol-LD-SM pool [cytosol] + fatty acid-LD-SM pool [cytosol]
   Genes: PNPLA4

71. (arm) (arm_HMR_0684)
   1-acylglycerol-LD-SM pool + H2O -> pmet_HMR_0684  (cytosol)
   Genes: MGLL or ABHD12 or ABHD6

72. (No1) (HMR_0684No1)
   0.00024582 prot_Q99685 [extracellular] + pmet_HMR_0684 [cytosol] -> fatty acid-LD-SM pool [cytosol] + glycerol [cytosol]
   Genes: MGLL

73. (No2) (HMR_0684No2)
   0.00024582 prot_Q8N2K0 [extracellular] + pmet_HMR_0684 [cytosol] -> fatty acid-LD-SM pool [cytosol] + glycerol [cytosol]
   Genes: ABHD12

74. (No3) (HMR_0684No3)
   0.00024582 prot_Q9BV23 [extracellular] + pmet_HMR_0684 [cytosol] -> fatty acid-LD-SM pool [cytosol] + glycerol [cytosol]
   Genes: ABHD6

75. (No2) (HMR_0672No2)
   3.4722e-07 prot_Q05469 [extracellular] + pmet_HMR_0672 [cytosol] -> 1-acylglycerol-LD-SM pool [cytosol] + fatty acid-LD-SM pool [cytosol]
   Genes: LIPE

76. (No3) (HMR_0672No3)
   3.1095e-08 prot_Q9Y5X9 [extracellular] + pmet_HMR_0672 [cytosol] -> 1-acylglycerol-LD-SM pool [cytosol] + fatty acid-LD-SM pool [cytosol]
   Genes: LIPG

77. (No4) (HMR_0672No4)
   4.2735e-08 prot_Q9Y4D2 [extracellular] + pmet_HMR_0672 [cytosol] -> 1-acylglycerol-LD-SM pool [cytosol] + fatty acid-LD-SM pool [cytosol]
   Genes: DAGLA

78. (No5) (HMR_0672No5)
   4.2735e-08 prot_Q8NCG7 [extracellular] + pmet_HMR_0672 [cytosol] -> 1-acylglycerol-LD-SM pool [cytosol] + fatty acid-LD-SM pool [cytosol]
   Genes: DAGLB

79. (No6) (HMR_0672No6)
   3.1095e-08 prot_Q96AD5 [extracellular] + pmet_HMR_0672 [cytosol] -> 1-acylglycerol-LD-SM pool [cytosol] + fatty acid-LD-SM pool [cytosol]
   Genes: PNPLA2

80. (No7) (HMR_0672No7)
   3.1095e-08 prot_P54317 [extracellular] + pmet_HMR_0672 [cytosol] -> 1-acylglycerol-LD-SM pool [cytosol] + fatty acid-LD-SM pool [cytosol]
   Genes: PNLIPRP2

81. (No1) (HMR_7588No1)
   acyl-CoA-LD-TG2 pool [cytosol] + DHAP [cytosol] + 0.08813 prot_O15228 [extracellular] -> acylglycerone-phosphate [cytosol] + CoA [cytosol]
   Genes: GNPAT

82. (arm) (arm_HMR_0604)
   1,2-diacylglycerol-LD-TAG pool + ATP -> pmet_HMR_0604  (cytosol)
   Genes: DGKG or DGKA or DGKD or DGKH or DGKQ or DGKZ or DGKE or DGKI or DGKK

83. (No1) (HMR_0604No1)
   pmet_HMR_0604 [cytosol] + 1.2077e-05 prot_P49619 [extracellular] -> ADP [cytosol] + H+ [cytosol] + phosphatidate-LD-TAG pool [cytosol]
   Genes: DGKG

84. (No2) (HMR_0604No2)
   pmet_HMR_0604 [cytosol] + 1.2077e-05 prot_P23743 [extracellular] -> ADP [cytosol] + H+ [cytosol] + phosphatidate-LD-TAG pool [cytosol]
   Genes: DGKA

85. (No3) (HMR_0604No3)
   pmet_HMR_0604 [cytosol] + 1.2077e-05 prot_Q16760 [extracellular] -> ADP [cytosol] + H+ [cytosol] + phosphatidate-LD-TAG pool [cytosol]
   Genes: DGKD

86. (No4) (HMR_0604No4)
   pmet_HMR_0604 [cytosol] + 1.2077e-05 prot_Q86XP1 [extracellular] -> ADP [cytosol] + H+ [cytosol] + phosphatidate-LD-TAG pool [cytosol]
   Genes: DGKH

87. (No5) (HMR_0604No5)
   pmet_HMR_0604 [cytosol] + 1.2077e-05 prot_P52824 [extracellular] -> ADP [cytosol] + H+ [cytosol] + phosphatidate-LD-TAG pool [cytosol]
   Genes: DGKQ

88. (No6) (HMR_0604No6)
   pmet_HMR_0604 [cytosol] + 1.2077e-05 prot_Q13574 [extracellular] -> ADP [cytosol] + H+ [cytosol] + phosphatidate-LD-TAG pool [cytosol]
   Genes: DGKZ

89. (No7) (HMR_0604No7)
   pmet_HMR_0604 [cytosol] + 1.2077e-05 prot_P52429 [extracellular] -> ADP [cytosol] + H+ [cytosol] + phosphatidate-LD-TAG pool [cytosol]
   Genes: DGKE

90. (No8) (HMR_0604No8)
   pmet_HMR_0604 [cytosol] + 1.2077e-05 prot_O75912 [extracellular] -> ADP [cytosol] + H+ [cytosol] + phosphatidate-LD-TAG pool [cytosol]
   Genes: DGKI

91. (No9) (HMR_0604No9)
   pmet_HMR_0604 [cytosol] + 1.2077e-05 prot_Q5KSL6 [extracellular] -> ADP [cytosol] + H+ [cytosol] + phosphatidate-LD-TAG pool [cytosol]
   Genes: DGKK

92. (arm) (arm_HMR_0605)
   1,2-diacylglycerol-LD-TAG pool + acyl-CoA-LD-TG3 pool -> pmet_HMR_0605  (cytosol)
   Genes: DGAT2 or DGAT1

93. (No1) (HMR_0605No1)
   pmet_HMR_0605 [cytosol] + 0.031746 prot_Q96PD7 [extracellular] -> CoA [cytosol] + TAG-LD pool [cytosol]
   Genes: DGAT2

94. (arm) (arm_HMR_0665)
   H2O + TAG-LD pool -> pmet_HMR_0665  (cytosol)
   Genes: PNPLA4 or LIPE or LIPG or DAGLA or DAGLB or PNPLA2 or PNLIPRP2

95. (No1) (HMR_0665No1)
   3.1095e-08 prot_P41247 [extracellular] + pmet_HMR_0665 [cytosol] -> 1,2-diacylglycerol-LD-TAG pool [cytosol] + fatty acid-LD-TG3 pool [cytosol]
   Genes: PNPLA4

96. (arm) (arm_HMR_0667)
   1,2-diacylglycerol-LD-TAG pool + H2O -> pmet_HMR_0667  (cytosol)
   Genes: PNPLA4 or LIPE or LIPG or DAGLA or DAGLB or PNPLA2 or PNLIPRP2

97. (No1) (HMR_0667No1)
   3.1095e-08 prot_P41247 [extracellular] + pmet_HMR_0667 [cytosol] -> 1-acylglycerol-LD-TG1 pool [cytosol] + fatty acid-LD-TG2 pool [cytosol]
   Genes: PNPLA4

98. (arm) (arm_HMR_0679)
   1-acylglycerol-LD-TG1 pool + H2O -> pmet_HMR_0679  (cytosol)
   Genes: MGLL or ABHD12 or ABHD6

99. (No1) (HMR_0679No1)
   0.00024582 prot_Q99685 [extracellular] + pmet_HMR_0679 [cytosol] -> fatty acid-LD-TG1 pool [cytosol] + glycerol [cytosol]
   Genes: MGLL

100. (No2) (HMR_0679No2)
   0.00024582 prot_Q8N2K0 [extracellular] + pmet_HMR_0679 [cytosol] -> fatty acid-LD-TG1 pool [cytosol] + glycerol [cytosol]
   Genes: ABHD12

101. (No3) (HMR_0679No3)
   0.00024582 prot_Q9BV23 [extracellular] + pmet_HMR_0679 [cytosol] -> fatty acid-LD-TG1 pool [cytosol] + glycerol [cytosol]
   Genes: ABHD6

102. (No2) (HMR_0667No2)
   3.4722e-07 prot_Q05469 [extracellular] + pmet_HMR_0667 [cytosol] -> 1-acylglycerol-LD-TG1 pool [cytosol] + fatty acid-LD-TG2 pool [cytosol]
   Genes: LIPE

103. (No3) (HMR_0667No3)
   3.1095e-08 prot_Q9Y5X9 [extracellular] + pmet_HMR_0667 [cytosol] -> 1-acylglycerol-LD-TG1 pool [cytosol] + fatty acid-LD-TG2 pool [cytosol]
   Genes: LIPG

104. (No4) (HMR_0667No4)
   4.2735e-08 prot_Q9Y4D2 [extracellular] + pmet_HMR_0667 [cytosol] -> 1-acylglycerol-LD-TG1 pool [cytosol] + fatty acid-LD-TG2 pool [cytosol]
   Genes: DAGLA

105. (No5) (HMR_0667No5)
   4.2735e-08 prot_Q8NCG7 [extracellular] + pmet_HMR_0667 [cytosol] -> 1-acylglycerol-LD-TG1 pool [cytosol] + fatty acid-LD-TG2 pool [cytosol]
   Genes: DAGLB

106. (No6) (HMR_0667No6)
   3.1095e-08 prot_Q96AD5 [extracellular] + pmet_HMR_0667 [cytosol] -> 1-acylglycerol-LD-TG1 pool [cytosol] + fatty acid-LD-TG2 pool [cytosol]
   Genes: PNPLA2

107. (No7) (HMR_0667No7)
   3.1095e-08 prot_P54317 [extracellular] + pmet_HMR_0667 [cytosol] -> 1-acylglycerol-LD-TG1 pool [cytosol] + fatty acid-LD-TG2 pool [cytosol]
   Genes: PNLIPRP2

108. (No2) (HMR_0665No2)
   3.4722e-07 prot_Q05469 [extracellular] + pmet_HMR_0665 [cytosol] -> 1,2-diacylglycerol-LD-TAG pool [cytosol] + fatty acid-LD-TG3 pool [cytosol]
   Genes: LIPE

109. (No3) (HMR_0665No3)
   3.1095e-08 prot_Q9Y5X9 [extracellular] + pmet_HMR_0665 [cytosol] -> 1,2-diacylglycerol-LD-TAG pool [cytosol] + fatty acid-LD-TG3 pool [cytosol]
   Genes: LIPG

110. (No4) (HMR_0665No4)
   4.2735e-08 prot_Q9Y4D2 [extracellular] + pmet_HMR_0665 [cytosol] -> 1,2-diacylglycerol-LD-TAG pool [cytosol] + fatty acid-LD-TG3 pool [cytosol]
   Genes: DAGLA

111. (No5) (HMR_0665No5)
   4.2735e-08 prot_Q8NCG7 [extracellular] + pmet_HMR_0665 [cytosol] -> 1,2-diacylglycerol-LD-TAG pool [cytosol] + fatty acid-LD-TG3 pool [cytosol]
   Genes: DAGLB

112. (No6) (HMR_0665No6)
   3.1095e-08 prot_Q96AD5 [extracellular] + pmet_HMR_0665 [cytosol] -> 1,2-diacylglycerol-LD-TAG pool [cytosol] + fatty acid-LD-TG3 pool [cytosol]
   Genes: PNPLA2

113. (No7) (HMR_0665No7)
   3.1095e-08 prot_P54317 [extracellular] + pmet_HMR_0665 [cytosol] -> 1,2-diacylglycerol-LD-TAG pool [cytosol] + fatty acid-LD-TG3 pool [cytosol]
   Genes: PNLIPRP2

114. (No2) (HMR_0605No2)
   pmet_HMR_0605 [cytosol] + 0.031746 prot_O75907 [extracellular] -> CoA [cytosol] + TAG-LD pool [cytosol]
   Genes: DGAT1

Genes: MGLL, ABHD12, SDC1, HSPG2, ABHD6, GPIHBP1, PNPLA4, LIPE, LIPG, DAGLA, DAGLB, PNPLA2, PNLIPRP2, GPD2, DGKG, DGKA, DGKD, DGKH, DGKQ, DGKZ, DGKE, DGKI, DGKK, DGAT2, DGAT1, GNPAT